fatty acid salvage in an organism or community that the file does not name
Subsystem of Zea_mays_SEED_model (pascalschlaepferprivate/fba_model_tests), a genome-scale metabolic model of an organism or community that the file does not name. It holds 3 reactions.
The model file names no subsystems; reactions are grouped by the subsystem or pathway that their identifiers have in BiGG, VMH, KEGG or MetaCyc, so a group may be only a fragment of its pathway.

1. fatty-acid--CoA ligase (decanoate), peroxisomal, EC 6.2.1.3
   ATP + CoA + Decanoate -> PPi + AMP + H+ + Decanoyl-CoA  (stroma_0)
   Genes: unknown gene

2. fatty-acid--CoA ligase (decanoate), peroxisomal, EC 6.2.1.3
   ATP + CoA + Decanoate -> PPi + AMP + H+ + Decanoyl-CoA  (endoplasmic_Reticulum_0)
   Genes: unknown gene

3. fatty-acid--CoA ligase (decanoate), peroxisomal, EC 6.2.1.3
   ATP + CoA + Decanoate -> PPi + AMP + H+ + Decanoyl-CoA  (peroxisome_0)
   Genes: unknown gene